AGORA2 Bacteroides fragilis CL05T12C13: Lysine metabolism
Organism: Bacteroides fragilis CL05T12C13
13 reactions and 14 genes.

1. Lysine biosynthesis AAA pathway 2/AcetylCoA to Lysine (ACCOALYS2)
   N2-Acetyl-L-aminoadipyl-delta-phosphate + Nicotinamide adenine dinucleotide phosphate - reduced => N2-Acetyl-L-aminoadipate semialdehyde + Nicotinamide adenine dinucleotide phosphate + hydrogenphosphate  (cytosol)
   Genes: HMPREF1080_RS19265 or WP_005784257.1
   MetaNetX MNXR22677

2. N2-(D-1-carboxylethyl)-L-lysine:NADP+ oxidoreductase (L-lysine-forming) (CELYSOR)
   Water + Lysopine + Nicotinamide adenine dinucleotide phosphate <=> proton + L-lysine + Nicotinamide adenine dinucleotide phosphate - reduced + Pyruvate  (cytosol)
   Genes: HMPREF1080_RS18900 or WP_005796496.1

3. Lysine 2,3-aminomutase (EC 5.4.3.2) (LYSAM)
   L-lysine <=> (3S)-3,6-Diaminohexanoate  (cytosol)
   Genes: HMPREF1080_RS07880
   MetaNetX MNXR3345

4. lysine decarboxylase (LYSDC), EC 4.1.1.18
   proton + L-lysine => 1,5-Diaminopentane + Carbon dioxide  (cytosol)
   Genes: WP_005783873.1
   MetaNetX MNXR3346

5. 4-hydroxy-tetrahydrodipicolinate synthase (4HTHDS)
   L-Aspartate 4-semialdehyde + Pyruvate <=> 4-hydroxy-tetrahydrodipicolinate + Water + proton  (cytosol)
   Genes: 997881.3.3264.peg

6. 4-hydroxy-tetrahydrodipicolinate reductase (4HTHDR)
   4-hydroxy-tetrahydrodipicolinate + proton + Nicotinamide adenine dinucleotide - reduced <=> Water + Nicotinamide adenine dinucleotide + 2,3,4,5-Tetrahydrodipicolinate  (cytosol)
   Genes: 997881.3.204.peg

7. L,L-diaminopimelate aminotransferase (26DAPLLAT), EC 2.6.1.83
   LL-2,6-Diaminoheptanedioate + 2-Oxoglutarate <=> L-glutamate + Water + proton + 2,3,4,5-Tetrahydrodipicolinate  (cytosol)
   Genes: HMPREF1080_RS02090
   MetaNetX MNXR33992

8. N6-(L-1,3-Dicarboxypropyl)-L-lysine:NAD+ oxidoreductase (SACCRPOR)
   Water + Nicotinamide adenine dinucleotide + L-saccharopinate(1-) <=> L-allysine + L-glutamate + proton + Nicotinamide adenine dinucleotide - reduced  (cytosol)
   Genes: WP_005801052.1
   MetaNetX MNXR70279

9. 2,5-Diaminohexanoate:NADP+ oxidoreductase (deaminating) (DAHNTOR)
   2,5-Diaminohexanoate + Water + Nicotinamide adenine dinucleotide phosphate <=> 2-Amino-5-oxohexanoate + proton + Nicotinamide adenine dinucleotide phosphate - reduced + Ammonium  (cytosol)
   Genes: WP_005790557.1

10. 2,5-Diaminohexanoate:NAD+ oxidoreductase (deaminating) (DAHOR)
   2,5-Diaminohexanoate + Water + Nicotinamide adenine dinucleotide <=> 2-Amino-5-oxohexanoate + proton + Nicotinamide adenine dinucleotide - reduced + Ammonium  (cytosol)
   Genes: WP_005790557.1

11. N-acetyl-L,L-diaminopimelate deacetylase (DAPDA), EC 3.5.1.47
   Water + N6-Acetyl-LL-2,6-diaminoheptanedioate <=> LL-2,6-Diaminoheptanedioate + Acetate  (cytosol)
   Genes: 997881.3.4222_17.peg
   MetaNetX MNXR6536

12. diaminopimelate epimerase (DAPE), EC 5.1.1.7
   LL-2,6-Diaminoheptanedioate <=> meso-2,6-Diaminoheptanedioate  (cytosol)
   Genes: 997881.3.3059.peg
   MetaNetX MNXR1432

13. L-2-Amino-6-oxopimelate conversion to 2,3,4,5-Tetrahydrodipicolinate (spontaneous) (L2A6ODs)
   L-2-Amino-6-oxopimelate => Water + proton + 2,3,4,5-Tetrahydrodipicolinate  (cytosol)
   Genes: 997881.3.4221_12.peg
   MetaNetX MNXR15641

Genes: HMPREF1080_RS02090, 997881.3.204.peg, 997881.3.3264.peg, HMPREF1080_RS19265, WP_005784257.1, HMPREF1080_RS18900, WP_005796496.1, WP_005790557.1, 997881.3.4222_17.peg, 997881.3.3059.peg, 997881.3.4221_12.peg, HMPREF1080_RS07880, WP_005783873.1, WP_005801052.1